Paracoccus_denitrificans_strain_DSM_413_SEED_model (Riemer1818/cattlelyst_models_2021): Butanoate metabolism
Organism: Paracoccus denitrificans
3 reactions and 13 genes.
The model file names no subsystems; reactions are grouped by the subsystem or pathway that their identifiers have in BiGG, VMH, KEGG or MetaCyc, so a group may be only a fragment of its pathway.

- NAD + BDOH ⇌ NADH + H+ + ACTN in the cytosol_0. R Butane 2 3 diol NAD plus oxidoreductase (EC 1.1.1.4), encoded by fig|266.10.peg.2922 or fig|266.10.peg.2923 or fig|266.10.peg.3349.
- ACTN ⇌ (S)-Acetoin in the cytosol_0. Acetoin racemase (EC 5.1.2.4), encoded by fig|266.10.peg.2308.
- ATP + CoA + Acetoacetate → PPi + AMP + H+ + Acetoacetyl-CoA in the cytosol_0. Acetoacetate:CoA ligase (AMP-forming) (EC 6.2.1.16), encoded by (fig|266.10.peg.2720 or fig|266.10.peg.4696 or fig|266.10.peg.4012 or fig|266.10.peg.4579 or fig|266.10.peg.2644 or fig|266.10.peg.4075 or fig|266.10.peg.3144 or fig|266.10.peg.4628 or fig|266.10.peg.3240) and unknown gene.